One subsystem of 1177574.116 (emmamglass/ProbioticsAndWomensHealth), a genome-scale metabolic model of Prevotella jejuni: 8 reactions and 11 genes.
The model file names no subsystems; reactions are grouped by the subsystem or pathway that their identifiers have in BiGG, VMH, KEGG or MetaCyc, so a group may be only a fragment of its pathway.
Gene identifiers with a prefix, such as pdn:HMPREF9137_0302, appear to be sequence matches in KEGG and can belong to other species.

- Toxopyrimidine + ATP <-> H+ + ADP + 4-Amino-5-phosphomethyl-2-methylpyrimidine in the cytosol. Hydroxymethylpyrimidine Kinase (Phosphorylating) (EC 2.7.1.49), encoded by pdn:HMPREF9137_0302 or pje:CRM71_07580 or pru:PRU_2766.
- ATP + 4-Amino-5-phosphomethyl-2-methylpyrimidine <-> ADP + 4-Amino-2-methyl-5-diphosphomethylpyrimidine in the cytosol. Hydroxymethylpyrimidine Phosphokinase (EC 2.7.4.7), encoded by pdn:HMPREF9137_0302 or pje:CRM71_07580 or pru:PRU_2766.
- 4-Methyl-5--2-phosphoethyl-thiazole + H+ + 4-Amino-2-methyl-5-diphosphomethylpyrimidine <-> PPi + Thiamine phosphate in the cytosol. Tmp-Ppase (EC 2.5.1.3), encoded by pje:CRM71_09620.
- Thiamine phosphate + ATP -> TPP + ADP in the cytosol. ATP:thiamin-phosphate phosphotransferase (EC 2.7.4.16), encoded by pje:CRM71_04155.
- H2O + TPP <-> Phosphate + H+ + Thiamine phosphate in the cytosol. Thiamin Diphosphate Phosphohydrolase (EC 3.6.1.15), encoded by pje:CRM71_05860 or psuu:Psuf_007680.
- H2O + Thiamine phosphate -> Thiamin + Phosphate + H+ in the cytosol. Rxnqt-4191.D (EC 3.1.3.-, 3.1.3.100, 3.1.3.2), encoded by pje:CRM71_05860 or psuu:Psuf_007680 or llm:llmg_1854.
- ATP + Thiamin <-> AMP + TPP + H+ in the cytosol. Thiamine Pyrophosphokinase (EC 2.7.6.2), encoded by pje:CRM71_14260.
- Glyceraldehyde3-phosphate + Pyruvate + H+ -> 1-deoxy-D-xylulose5-phosphate + CO2 in the cytosol. 1-Deoxy-D-Xylulose-5-Phosphate Synthase (EC 2.2.1.7), encoded by pje:CRM71_03225 or pje:CRM71_06640.

Genes: pdn:HMPREF9137_0302, pje:CRM71_07580, pru:PRU_2766, pje:CRM71_03225, pje:CRM71_06640, pje:CRM71_04155, pje:CRM71_09620, pje:CRM71_05860, psuu:Psuf_007680, llm:llmg_1854, pje:CRM71_14260

Subsystem: Thiamine metabolism